Vitamin B2 metabolism in Lactobacillus sakei subsp sakei 23K
Subsystem of AGORA2 Lactobacillus sakei subsp sakei 23K, a genome-scale metabolic model of Lactobacillus sakei subsp sakei 23K, version 2.01. It holds 5 reactions and 5 genes.
Reactions are grouped by the subsystem they have in other AGORA2 strains.

- 4 Fe2+ + 4 proton + O2 => 4 Fe3+ + 2 Water in the cytoplasm. Ferroxidase (EC 1.16.3.1), encoded by 314315.21.peg.1747. MetaNetX MNXR2250.
- ATP + GTP => AMP + Guanosine 3-diphosphate 5-triphosphate + proton in the cytoplasm. GTP diphosphokinase (EC 2.7.6.5), encoded by 314315.21.peg.718 or 314315.21.peg.1414. MetaNetX MNXR69192.
- ATP + Riboflavin => ADP + FMN + proton in the cytoplasm. Riboflavin Kinase (EC 2.7.1.26), encoded by 314315.12.1208_17_19.peg. KEGG R00549; MetaNetX MNXR103429.
- ATP + FMN + proton => Flavin adenine dinucleotide oxidized + Diphosphate in the cytoplasm. FMN Adenylyltransferase (EC 2.7.7.2), encoded by 314315.12.1208_17_19.peg. Rhea 17240; KEGG R00161; MetaNetX MNXR95501.
- FMN + proton + Nicotinamide adenine dinucleotide phosphate - reduced => Reduced FMN + Nicotinamide adenine dinucleotide phosphate in the cytoplasm. FMN reductase (EC 1.5.1.29), encoded by 314315.21.peg.1682. MetaNetX MNXR68997.